# Metabolic pathways - Clostridium kluyveri DSM 555 (part 4 of 6)
KEGG pathway ckl01100
Organism: Clostridium kluyveri DSM 555 (Prokaryotes > Bacteria > Clostridia > Clostridium)
The steps and any description are KEGG's general ones. This genome's genes are matched to them by orthology.

## Adenine ribonucleotide degradation, AMP => Urate (module M00958, partly present)
4) Adenosine <=> Inosine. Adenosine + H2O <=> Inosine + Ammonia (R01560, EC 3.5.4.4). Catalysed by adenosine deaminase: add (CKL_0833); purine-nucleoside/S-methyl-5'-thioadenosine phosphorylase / adenosine deaminase: CKL_1345.
5) Inosine <=> Hypoxanthine. Inosine + Orthophosphate <=> Hypoxanthine + alpha-D-Ribose 1-phosphate (R01863, EC 2.4.2.1). Catalysed by purine-nucleoside phosphorylase: punA (CKL_1608); purine-nucleoside/S-methyl-5'-thioadenosine phosphorylase / adenosine deaminase: CKL_1345; purine/pyrimidine-nucleoside phosphorylase: CKL_0327.
6) Hypoxanthine <=> Xanthine. Reaction R01768 or R01769. No gene is listed for this step.
7) Xanthine <=> Urate. Reaction R02103 or R02107. No gene is listed for this step.

## Phenylalanine biosynthesis, chorismate => phenylpyruvate => phenylalanine (module M00024, partly present)
1) Chorismate <=> Prephenate (R01715, EC 5.4.99.5). Catalysed by chorismate mutase: pheB (CKL_0858); chorismate mutase / prephenate dehydratase: pheA (CKL_0789).
2) Prephenate <=> Phenylpyruvate. Prephenate <=> Phenylpyruvate + H2O + CO2 (R01373, EC 4.2.1.51). Catalysed by chorismate mutase / prephenate dehydratase: pheA.
3) Phenylpyruvate <=> L-Phenylalanine. L-Phenylalanine + 2-Oxoglutarate <=> Phenylpyruvate + L-Glutamate (R00694, EC 2.6.1.1, 2.6.1.9). Catalysed by aspartate aminotransferase: aspC2 (CKL_1451), aspC3 (CKL_1570); histidinol-phosphate aminotransferase: hisC; aspartate aminotransferase: aspC1 (CKL_0889).

## Tyrosine biosynthesis, chorismate => HPP => tyrosine (module M00025, partly present)
1) Chorismate <=> Prephenate. Reaction R01715 (pheB, pheA), as in step 1 of module M00024.
2) Prephenate <=> 3-(4-Hydroxyphenyl)pyruvate. Prephenate + NAD+ <=> 3-(4-Hydroxyphenyl)pyruvate + CO2 + NADH + H+ (R01728, EC 1.3.1.12). Catalysed by prephenate dehydrogenase: tyrA (CKL_0785).
3) 3-(4-Hydroxyphenyl)pyruvate <=> L-Tyrosine. L-Tyrosine + 2-Oxoglutarate <=> 3-(4-Hydroxyphenyl)pyruvate + L-Glutamate (R00734, EC 2.6.1.1, 2.6.1.9). Catalysed by aspartate aminotransferase: aspC2, aspC3; histidinol-phosphate aminotransferase: hisC; aspartate aminotransferase: aspC1.

## C10-C20 isoprenoid biosynthesis, bacteria (module M00364, partly present)
1) Dimethylallyl diphosphate + Isopentenyl diphosphate <=> Geranyl diphosphate. Dimethylallyl diphosphate + Isopentenyl diphosphate <=> Diphosphate + Geranyl diphosphate (R01658, EC 2.5.1.1). Catalysed by geranylgeranyl diphosphate synthase, type II: fps (CKL_1230).
2) Geranyl diphosphate + Isopentenyl diphosphate <=> trans,trans-Farnesyl diphosphate. Geranyl diphosphate + Isopentenyl diphosphate <=> Diphosphate + trans,trans-Farnesyl diphosphate (R02003, EC 2.5.1.10). Catalysed by geranylgeranyl diphosphate synthase, type II: fps.
3) trans,trans-Farnesyl diphosphate + Isopentenyl diphosphate <=> Geranylgeranyl diphosphate. trans,trans-Farnesyl diphosphate + Isopentenyl diphosphate <=> Diphosphate + Geranylgeranyl diphosphate (R02061, EC 2.5.1.29). Catalysed by geranylgeranyl diphosphate synthase, type II: fps.

## Polyamine biosynthesis, arginine => agmatine => putrescine => spermidine (module M00133, partly present)
1) L-Arginine <=> Agmatine. L-Arginine <=> Agmatine + CO2 (R00566, EC 4.1.1.19). Catalysed by arginine decarboxylase: speA1 (CKL_3181).
2) Agmatine <=> Putrescine. Reaction R01157. No gene is listed for this step.
3) New starting compound: S-Adenosyl-L-methionine <=> S-Adenosylmethioninamine. S-Adenosyl-L-methionine + H+ <=> S-Adenosylmethioninamine + CO2 (R00178, EC 4.1.1.50). Catalysed by S-adenosylmethionine decarboxylase: speH (CKL_1568).
4) S-Adenosylmethioninamine + Putrescine <=> Spermidine. S-Adenosylmethioninamine + Putrescine <=> 5'-Methylthioadenosine + Spermidine (R01920, EC 2.5.1.16). Catalysed by spermidine synthase: speE (CKL_3157).

## Biotin biosynthesis, pimeloyl-ACP/CoA => biotin (module M00123, partly present)
1) Pimeloyl-[acyl-carrier protein] <=> 8-Amino-7-oxononanoate. Reaction R10124. No gene is listed for this step.
2) New starting compound: Pimeloyl-CoA <=> 8-Amino-7-oxononanoate. Reaction R03210. No gene is listed for this step.
3) 8-Amino-7-oxononanoate <=> 7,8-Diaminononanoate. S-Adenosyl-L-methionine + 8-Amino-7-oxononanoate <=> S-Adenosyl-4-methylthio-2-oxobutanoate + 7,8-Diaminononanoate (R03231, EC 2.6.1.62). Catalysed by adenosylmethionine---8-amino-7-oxononanoate aminotransferase: bioA (CKL_0938).
4) 7,8-Diaminononanoate <=> Dethiobiotin. ATP + 7,8-Diaminononanoate + CO2 <=> ADP + Orthophosphate + Dethiobiotin (R03182, EC 6.3.3.3). Catalysed by dethiobiotin synthetase: bioB1 (CKL_0937).
5) Dethiobiotin <=> Biotin. Dethiobiotin + Sulfur donor + 2 S-Adenosyl-L-methionine + 2 e- + 2 H+ <=> Biotin + 2 L-Methionine + 2 5'-Deoxyadenosine (R01078, EC 2.8.1.6). Catalysed by biotin synthase: hydE (CKL_0605), bioB2 (CKL_1696).

## Isoleucine biosynthesis, pyruvate => 2-oxobutanoate (module M00535, partly present)
1) Pyruvate <=> (R)-2-Methylmalate. Reaction R07399. No gene is listed for this step.
2) (R)-2-Methylmalate <=> 2-Methylmaleate. (R)-2-Methylmalate <=> 2-Methylmaleate + H2O (R03896, EC 4.2.1.35). Catalysed by 3-isopropylmalate/(R)-2-methylmalate dehydratase large subunit: leuC; 3-isopropylmalate/(R)-2-methylmalate dehydratase small subunit: leuD.
3) 2-Methylmaleate <=> D-erythro-3-Methylmalate. 2-Methylmaleate + H2O <=> D-erythro-3-Methylmalate (R03898, EC 4.2.1.35). Catalysed by 3-isopropylmalate/(R)-2-methylmalate dehydratase large subunit: leuC; 3-isopropylmalate/(R)-2-methylmalate dehydratase small subunit: leuD.
4) D-erythro-3-Methylmalate <=> 2-Oxobutanoate. 2-Oxobutanoate + CO2 + NADH + H+ <=> D-erythro-3-Methylmalate + NAD+ (R00994, EC 1.1.1.85). Catalysed by 3-isopropylmalate dehydrogenase: leuB.

## Cysteine biosynthesis, methionine => cysteine (module M00609, partly present)
1) L-Methionine <=> S-Adenosyl-L-methionine. Orthophosphate + Diphosphate + S-Adenosyl-L-methionine <=> ATP + L-Methionine + H2O (R00177, EC 2.5.1.6). Catalysed by S-adenosylmethionine synthetase: metK1 (CKL_1633), metK2 (CKL_2650), metK3 (CKL_3674).
2) S-Adenosyl-L-methionine <=> S-Adenosyl-L-homocysteine. Reaction R10404. No gene is listed for this step.
3) S-Adenosyl-L-homocysteine <=> S-Ribosyl-L-homocysteine. S-Adenosyl-L-homocysteine + H2O <=> S-Ribosyl-L-homocysteine + Adenine (R00194, EC 3.2.2.9). Catalysed by adenosylhomocysteine nucleosidase: CKL_1197.
4) S-Ribosyl-L-homocysteine <=> L-Homocysteine. S-Ribosyl-L-homocysteine <=> (S)-4,5-Dihydroxypentane-2,3-dione + L-Homocysteine (R01291, EC 4.4.1.21). Catalysed by S-ribosylhomocysteine lyase: CKL_1558.
5) L-Homocysteine <=> L-Cystathionine. Reaction R10305. No gene is listed for this step.
6) L-Cystathionine <=> L-Cysteine. Reaction R01001. No gene is listed for this step.

## UDP-ManNAc3NAcA biosynthesis, UDP-GlcNAc => UDP-ManNAc3NAcA (module M01035, partly present)
1) UDP-N-acetyl-alpha-D-glucosamine <=> UDP-N-acetyl-2-amino-2-deoxy-D-glucuronate. UDP-N-acetyl-alpha-D-glucosamine + 2 NAD+ + H2O <=> UDP-N-acetyl-2-amino-2-deoxy-D-glucuronate + 2 NADH + 2 H+ (R00421, EC 1.1.1.136). Catalysed by UDP-N-acetyl-D-glucosamine dehydrogenase: CKL_3169.
2) UDP-N-acetyl-2-amino-2-deoxy-D-glucuronate <=> UDP-2-acetamido-2-deoxy-alpha-D-ribo-hex-3-uluronate. UDP-N-acetyl-2-amino-2-deoxy-D-glucuronate + NAD+ <=> UDP-2-acetamido-2-deoxy-alpha-D-ribo-hex-3-uluronate + NADH + H+ (R10140, EC 1.1.1.335). Catalysed by UDP-N-acetyl-2-amino-2-deoxyglucuronate dehydrogenase: CKL_3168.
3) UDP-2-acetamido-2-deoxy-alpha-D-ribo-hex-3-uluronate <=> UDP-2-acetamido-3-amino-2,3-dideoxy-alpha-D-glucuronate. Reaction R10141. No gene is listed for this step.
4) UDP-2-acetamido-3-amino-2,3-dideoxy-alpha-D-glucuronate <=> UDP-2,3-diacetamido-2,3-dideoxy-alpha-D-glucuronate. Reaction R10100. No gene is listed for this step.
5) UDP-2,3-diacetamido-2,3-dideoxy-alpha-D-glucuronate <=> UDP-2,3-diacetamido-2,3-dideoxy-alpha-D-mannuronate (R09600, EC 5.1.3.23). Catalysed by UDP-GlcNAc3NAcA epimerase: CKL_3166.

## Glycogen degradation, glycogen => glucose-6P (module M00855, partly present)
1) Starch <=> D-Glucose 1-phosphate. Starch + Orthophosphate <=> Amylose + D-Glucose 1-phosphate (R02111, EC 2.4.1.1). Catalysed by glycogen phosphorylase: CKL_1780, glgP (CKL_3496); pullulanase: CKL_3489.
2) D-Glucose 1-phosphate <=> D-Glucose 6-phosphate (R08639, EC 5.4.2.2). Catalysed by phosphoglucomutase: pgm2 (CKL_3180).

## Guanine ribonucleotide degradation, GMP => Urate (module M00959, partly present)
1) GMP <=> Guanosine. GMP + H2O <=> Guanosine + Orthophosphate (R01227, EC 3.1.3.5). Catalysed by 5'/3'-nucleotidase: surE.
2) Guanosine <=> Guanine. Guanosine + Orthophosphate <=> Guanine + alpha-D-Ribose 1-phosphate (R02147, EC 2.4.2.1). Catalysed by purine-nucleoside phosphorylase: punA; purine-nucleoside/S-methyl-5'-thioadenosine phosphorylase / adenosine deaminase: CKL_1345; purine/pyrimidine-nucleoside phosphorylase: CKL_0327.
3) Guanine <=> Xanthine. Reaction R01676. No gene is listed for this step.
4) Xanthine <=> Urate. Reaction R02103 or R02107. No gene is listed for this step.

## Further reactions
  Hexanoyl-CoA <=> trans-Hex-2-enoyl-CoA. Hexanoyl-CoA + FAD <=> trans-Hex-2-enoyl-CoA + FADH2 (R04751, EC 1.3.8.1). Catalysed by butyryl-CoA dehydrogenase: bcd (CKL_0455).
  3-Oxohexanoyl-CoA <=> Butanoyl-CoA + Acetyl-CoA. Acetyl-CoA + Butanoyl-CoA <=> CoA + 3-Oxohexanoyl-CoA (R01177, EC 2.3.1.9). Catalysed by acetyl-CoA C-acetyltransferase: thlA1 (CKL_3696), thlA2 (CKL_3697), thlA3 (CKL_3698).
  Butanoyl-CoA <=> Crotonoyl-CoA. Butanoyl-CoA + FAD <=> FADH2 + Crotonoyl-CoA (R01175, EC 1.3.8.1). Catalysed by butyryl-CoA dehydrogenase: bcd.
  Crotonoyl-CoA <=> (S)-3-Hydroxybutanoyl-CoA. (S)-3-Hydroxybutanoyl-CoA <=> Crotonoyl-CoA + H2O (R03026, EC 4.2.1.150). Catalysed by short-chain-enoyl-CoA hydratase: crt1 (CKL_0454), crt2 (CKL_2527).
  Acetoacetyl-CoA <=> Acetyl-CoA. 2 Acetyl-CoA <=> CoA + Acetoacetyl-CoA (R00238, EC 2.3.1.9). Catalysed by acetyl-CoA C-acetyltransferase: thlA1, thlA2, thlA3.
  Succinyl-CoA <=> Succinate semialdehyde. Succinyl-CoA + NADPH + H+ <=> Succinate semialdehyde + NADP+ + CoA (R09280, EC 1.2.1.76). Catalysed by succinate-semialdehyde dehydrogenase: sucD (CKL_3015).
  4-Hydroxybutyryl-CoA <=> Crotonoyl-CoA. 4-Hydroxybutyryl-CoA <=> Crotonoyl-CoA + H2O (R10782, EC 4.2.1.120). Catalysed by 4-hydroxybutyryl-CoA dehydratase / vinylacetyl-CoA-Delta-isomerase: abfD (CKL_3020).
  2-Hydroxymuconate <=> gamma-Oxalocrotonate (R03966, EC 5.3.2.6). Catalysed by 4-oxalocrotonate tautomerase: CKL_2855.
  Acetaldehyde <=> Acetyl-CoA. Acetaldehyde + CoA + NAD+ <=> Acetyl-CoA + NADH + H+ (R00228, EC 1.2.1.10). Catalysed by acetaldehyde dehydrogenase (acetylating): CKL_1074, CKL_1076; acetaldehyde dehydrogenase / alcohol dehydrogenase: CKL_1077, aad (CKL_1614).
  2-Hydroxy-5-methyl-cis,cis-muconate <=> 2-Oxo-5-methyl-cis-muconate (R05389, EC 5.3.2.6). Catalysed by 4-oxalocrotonate tautomerase: CKL_2855.
  2-Oxoglutarate + Acetyl-CoA <=> (R)-2-Hydroxybutane-1,2,4-tricarboxylate. Acetyl-CoA + H2O + 2-Oxoglutarate <=> (R)-2-Hydroxybutane-1,2,4-tricarboxylate + CoA (R00271, EC 2.3.3.14). Catalysed by homocitrate synthase NifV: nifV1 (CKL_1757), nifV2 (CKL_1758).
  (R)-3-Hydroxybutanoyl-CoA <=> Crotonoyl-CoA. (R)-3-Hydroxybutanoyl-CoA <=> Crotonoyl-CoA + H2O (R03027, EC 4.2.1.55). Catalysed by 3-hydroxybutyryl-CoA dehydratase: CKL_3022.
  2-Oxoglutarate <=> L-Glutamate. L-Glutamate + NADP+ + H2O <=> 2-Oxoglutarate + Ammonia + NADPH + H+ (R00248, EC 1.4.1.13, 1.4.1.4). Catalysed by glutamate dehydrogenase (NADP+): gdh (CKL_3050); glutamate synthase (NADPH) small chain: CKL_0460, gltD (CKL_1619).
  L-Glutamate <=> L-threo-3-Methylaspartate. L-threo-3-Methylaspartate <=> L-Glutamate (R00262, EC 5.4.99.1). Catalysed by methylaspartate mutase epsilon subunit: mutE (CKL_0302).
  D-Erythrose 4-phosphate + Glycerone phosphate <=> Sedoheptulose 1,7-bisphosphate. Sedoheptulose 1,7-bisphosphate <=> Glycerone phosphate + D-Erythrose 4-phosphate (R01829, EC 4.1.2.13). Catalysed by fructose-bisphosphate aldolase, class II: fba.
  5'-Methylthioadenosine <=> 5-Methylthio-D-ribose. 5'-Methylthioadenosine + H2O <=> Adenine + 5-Methylthio-D-ribose (R01401, EC 3.2.2.9). Catalysed by adenosylhomocysteine nucleosidase: CKL_1197.
  5'-Methylthioadenosine <=> S-Methyl-5-thio-D-ribose 1-phosphate. 5'-Methylthioadenosine + Orthophosphate <=> Adenine + S-Methyl-5-thio-D-ribose 1-phosphate (R01402, EC 2.4.2.28). Catalysed by purine-nucleoside/S-methyl-5'-thioadenosine phosphorylase / adenosine deaminase: CKL_1345.
  5-Aminopentanoate <=> 5-Oxopentanoate. 5-Aminopentanoate + 2-Oxoglutarate <=> 5-Oxopentanoate + L-Glutamate (R02274, EC 2.6.1.48). Catalysed by 4-aminobutyrate aminotransferase / (S)-3-amino-2-methylpropionate transaminase / 5-aminovalerate transaminase: CKL_2064, gabT (CKL_3119).
  L-2-Aminoadipate <=> 2-Oxoadipate. L-2-Aminoadipate + 2-Oxoglutarate <=> 2-Oxoadipate + L-Glutamate (R01939, EC 2.6.1.39). Catalysed by 2-aminoadipate transaminase: CKL_0439.
  alpha-D-Glucose 6-phosphate <=> beta-D-Glucose 6-phosphate (R02739, EC 5.3.1.9). Catalysed by glucose-6-phosphate isomerase: pgi.
  L-Glutamate <=> L-Glutamyl-tRNA(Glu). tRNA(Glu) + L-Glutamate + ATP <=> L-Glutamyl-tRNA(Glu) + Diphosphate + AMP (R05578, EC 6.1.1.17). Catalysed by glutamyl-tRNA synthetase: gluS (CKL_1456).
  2-Phosphoglycolate <=> Glycolate. 2-Phosphoglycolate + H2O <=> Glycolate + Orthophosphate (R01334, EC 3.1.3.18). Catalysed by phosphoglycolate phosphatase: CKL_1710, CKL_1790.
  Glycolate + Oxygen <=> Glyoxylate + Hydrogen peroxide (R00475, EC 1.1.3.15). Catalysed by glycolate dehydrogenase FAD-linked subunit: CKL_1782, CKL_3515.
  Glyoxylate + L-Glutamate <=> 2-Oxoglutarate + Glycine. Glycine + 2-Oxoglutarate <=> Glyoxylate + L-Glutamate (R00372, EC 2.6.1.-). Catalysed by 2-aminoadipate transaminase: CKL_0439.
  Glyoxylate <=> Glycine. L-Alanine + Glyoxylate <=> Pyruvate + Glycine (R00369, EC 2.6.1.-). Catalysed by 2-aminoadipate transaminase: CKL_0439.
  Uridine <=> alpha-D-Ribose 1-phosphate. Uridine + Orthophosphate <=> Uracil + alpha-D-Ribose 1-phosphate (R01876, EC 2.4.2.2). Catalysed by pyrimidine-nucleoside phosphorylase: pdp (CKL_1243); purine/pyrimidine-nucleoside phosphorylase: CKL_0327.
  1,4-Dihydroxy-2-naphthoate + all-trans-Polyprenyl diphosphate <=> Demethylmenaquinol. all-trans-Polyprenyl diphosphate + 1,4-Dihydroxy-2-naphthoate <=> Demethylmenaquinol + Diphosphate + CO2 (R10757, EC 2.5.1.74). Catalysed by 1,4-dihydroxy-2-naphthoate polyprenyltransferase: CKL_1497.
  Demethylmenaquinol <=> Menaquinol. Demethylmenaquinol + S-Adenosyl-L-methionine <=> Menaquinol + S-Adenosyl-L-homocysteine (R09736, EC 2.1.1.163). Catalysed by demethylmenaquinone methyltransferase / 2-methoxy-6-polyprenyl-1,4-benzoquinol methylase: CKL_1495.
  2-Methoxy-6-all-trans-polyprenyl-1,4-benzoquinol <=> 5-Methoxy-2-methyl-3-(all-trans-polyprenyl)benzene-1,4-diol. S-Adenosyl-L-methionine + 2-Methoxy-6-all-trans-polyprenyl-1,4-benzoquinol <=> S-Adenosyl-L-homocysteine + 5-Methoxy-2-methyl-3-(all-trans-polyprenyl)benzene-1,4-diol (R09737, EC 2.1.1.201). Catalysed by demethylmenaquinone methyltransferase / 2-methoxy-6-polyprenyl-1,4-benzoquinol methylase: CKL_1495.
  Xylitol <=> D-Xylulose. Xylitol + NAD+ <=> D-Xylulose + NADH + H+ (R01896, EC 1.1.1.14). Catalysed by L-iditol 2-dehydrogenase: CKL_0563.
  (3S)-3-Hydroxyadipyl-CoA <=> 3-Oxoadipyl-CoA. (3S)-3-Hydroxyadipyl-CoA + NAD+ <=> 3-Oxoadipyl-CoA + NADH + H+ (R06941, EC 1.1.1.157). Catalysed by 3-hydroxybutyryl-CoA dehydrogenase: hbd1 (CKL_0458).
  3,4-Dihydroxy-L-phenylalanine <=> 4,5-seco-Dopa. 3,4-Dihydroxy-L-phenylalanine + Oxygen <=> 4,5-seco-Dopa (R08836, EC 1.13.11.-). Catalysed by 4,5-DOPA dioxygenase extradiol: CKL_0350.
  Oxaloacetate + Propanoyl-CoA <=> 2-Methylcitrate. 2-Methylcitrate + CoA <=> Propanoyl-CoA + Oxaloacetate + H2O (R00931, EC 2.3.3.5). Catalysed by 2-methylcitrate synthase: CKL_0044.
  (Z)-But-2-ene-1,2,3-tricarboxylate <=> (2S,3R)-3-Hydroxybutane-1,2,3-tricarboxylate. (2S,3R)-3-Hydroxybutane-1,2,3-tricarboxylate <=> (Z)-But-2-ene-1,2,3-tricarboxylate + H2O (R04425, EC 4.2.1.99). Catalysed by aconitate hydratase A / 2-methylisocitrate dehydratase: CKL_0974.
  L-Leucine <=> 4-Methyl-2-oxopentanoate. L-Leucine + 2-Oxoglutarate <=> 4-Methyl-2-oxopentanoate + L-Glutamate (R01090, EC 2.6.1.42). Catalysed by branched-chain amino acid aminotransferase: ilvE2, ilvE3.
  Oxaloacetate <=> L-Aspartate. L-Aspartate + 2-Oxoglutarate <=> Oxaloacetate + L-Glutamate (R00355, EC 2.6.1.1). Catalysed by aspartate aminotransferase: aspC2, aspC3; aspartate aminotransferase: aspC1.
  Anthraniloyl-CoA <=> 2-Methylquinolin-4-ol. Anthraniloyl-CoA + 2 Malonyl-CoA <=> 2-Methylquinolin-4-ol + 3 CO2 + 3 CoA (R12049, EC 2.3.1.-). Catalysed by acyl carrier protein: acp1 (CKL_0103), CKL_1395, acp2 (CKL_3027).
  Indoleglycerol phosphate <=> Indole. Indoleglycerol phosphate <=> Indole + D-Glyceraldehyde 3-phosphate (R02340, EC 4.2.1.20). Catalysed by tryptophan synthase alpha chain: trpA; tryptophan synthase beta chain: trpB1; tryptophan synthase beta chain: trpB2.
  Nitrogen <=> Ammonia. 16 ATP + Nitrogen + 8 Reduced ferredoxin + 8 H+ + 16 H2O <=> 16 Orthophosphate + 16 ADP + 8 Oxidized ferredoxin + 2 Ammonia + Hydrogen (R05185, EC 1.18.6.1). Catalysed by nitrogenase delta subunit: anfG (CKL_0371); nitrogenase molybdenum-iron protein alpha chain: anfD (CKL_0370), CKL_0527, nifD1 (CKL_0825), nifD2 (CKL_1034), nifD3 (CKL_1042), nifD4 (CKL_1043), nifD10 (CKL_3078); nitrogenase iron protein NifH: nifH1 (CKL_1033), nifH2 (CKL_1045), nifH3 (CKL_2461), nifH4 (CKL_3081); nitrogenase molybdenum-iron protein beta chain: anfK (CKL_0372), nifK1 (CKL_0826), nifK2 (CKL_1035), nifK3 (CKL_1044), nifK4 (CKL_1048), nifK7 (CKL_3077), CKL_3672.
  Nitrogen <=> Ammonia. 12 Reduced ferredoxin + 12 H+ + Nitrogen + 40 ATP + 40 H2O <=> 12 Oxidized ferredoxin + 3 Hydrogen + 2 Ammonia + 40 ADP + 40 Orthophosphate (R12084, EC 1.18.6.2). Catalysed by vanadium-dependent nitrogenase alpha chain: vnfD (CKL_1747); vanadium-dependent nitrogenase beta chain: vnfK (CKL_1745); vanadium nitrogenase delta subunit: vnfG (CKL_1746); vanadium nitrogenase iron protein: vnfH (CKL_1748).
  7-Carboxy-7-carbaguanine <=> 7-Cyano-7-carbaguanine. 2 ATP + Ammonia + 7-Carboxy-7-carbaguanine <=> 2 AMP + 2 Diphosphate + 7-Cyano-7-carbaguanine (R09978, EC 6.3.4.20). Catalysed by 7-cyano-7-deazaguanine synthase: CKL_0424.
  CO2 <=> CO. CO + H2O + 2 Oxidized ferredoxin <=> CO2 + 2 Reduced ferredoxin + 2 H+ (R07157, EC 1.2.7.4). Catalysed by anaerobic carbon-monoxide dehydrogenase catalytic subunit: CKL_2148.
  CO2 <=> Formate. CO2 + Hydrogen <=> Formate (R12754, EC 1.17.98.5, 1.17.98.-). Catalysed by iron hydrogenase HydA2: CKL_0841.
  5,10-Methylenetetrahydrofolate <=> 5-Methyltetrahydrofolate. 5-Methyltetrahydrofolate + NAD+ <=> 5,10-Methylenetetrahydrofolate + NADH + H+ (R07168, EC 1.5.1.54). Catalysed by methionine synthase / methylenetetrahydrofolate reductase (NADH): metH2.
  Thiamin monophosphate <=> Thiamine. Thiamin monophosphate + H2O <=> Thiamine + Orthophosphate (R02135, EC 3.1.3.100). Catalysed by ribosome biogenesis GTPase / thiamine phosphate phosphatase: CKL_1376.
  Thiamine <=> Thiamin diphosphate. ATP + Thiamine <=> AMP + Thiamin diphosphate (R00619, EC 2.7.6.2). Catalysed by thiamine pyrophosphokinase: CKL_1378.
  2-trans,6-trans-Farnesal <=> Farnesoic acid. 2-trans,6-trans-Farnesal + NAD+ + H2O <=> Farnesoic acid + NADH + H+ (R08146, EC 1.2.1.3). Catalysed by aldehyde dehydrogenase (NAD+): CKL_2209.
  L-Threonine <=> 2-Oxobutanoate. L-Threonine <=> 2-Oxobutanoate + Ammonia (R00996, EC 4.3.1.19). Catalysed by threonine dehydratase: ilvE1 (CKL_0426).
  Eriodictyol <=> 3-Hydroxyphloretin. Eriodictyol + NADH + H+ <=> 3-Hydroxyphloretin + NAD+ (R13072). Catalysed by flavanone/flavanol-cleaving reductase: CKL_0591.
  Naringenin <=> Phloretin. Naringenin + NADH + H+ <=> Phloretin + NAD+ (R13073). Catalysed by flavanone/flavanol-cleaving reductase: CKL_0591.
  Ammonia <=> L-Glutamine. ATP + L-Glutamate + Ammonia <=> ADP + Orthophosphate + L-Glutamine (R00253, EC 6.3.1.2). Catalysed by glutamine synthetase: glnA (CKL_0130).
  (2R)-O-Phospho-3-sulfolactate <=> (2R)-3-Sulfolactate. (2R)-O-Phospho-3-sulfolactate + H2O <=> (2R)-3-Sulfolactate + Orthophosphate (R05789, EC 3.1.3.71). Catalysed by 2-phosphosulfolactate phosphatase: comB (CKL_0138).
  (2R)-3-Sulfolactate <=> 3-Sulfopyruvate. (2R)-3-Sulfolactate + NAD+ <=> 3-Sulfopyruvate + NADH + H+ (R07136, EC 1.1.1.337). Catalysed by L-2-hydroxycarboxylate dehydrogenase (NAD+): mdh (CKL_2769).
  Propanoyl-CoA <=> Propenoyl-CoA. Electron-transferring flavoprotein + Propanoyl-CoA <=> Reduced electron-transferring flavoprotein + Propenoyl-CoA (R04432, EC 1.3.8.1). Catalysed by butyryl-CoA dehydrogenase: bcd.
  O-Phospho-L-homoserine <=> L-Threonine. O-Phospho-L-homoserine + H2O <=> L-Threonine + Orthophosphate (R01466, EC 4.2.3.1). Catalysed by threonine synthase: thrC (CKL_0704).
  L-Serine <=> Pyruvate. L-Serine <=> Pyruvate + Ammonia (R00220, EC 4.3.1.17, 4.3.1.19). Catalysed by L-serine dehydratase: sdhB (CKL_0700), sdhA (CKL_0701); threonine dehydratase: ilvE1.
  3-Aminopropanal <=> beta-Alanine. 3-Aminopropanal + NAD+ + H2O <=> beta-Alanine + NADH + H+ (R00904, EC 1.2.1.3). Catalysed by aldehyde dehydrogenase (NAD+): CKL_2209.
  8-Amino-7-(carboxyamino)nonanoate <=> Dethiobiotin. 8-Amino-7-(carboxyamino)nonanoate + ATP <=> Dethiobiotin + ADP + Orthophosphate (R12934, EC 6.3.3.3). Catalysed by dethiobiotin synthetase: bioB1.
  Decaprenol phosphate + UDP-N-acetyl-D-glucosamine <=> GlcNAc-pyrophosphoryldecaprenol. UDP-N-acetyl-D-glucosamine + Decaprenol phosphate <=> UMP + GlcNAc-pyrophosphoryldecaprenol (R12075, EC 2.7.8.35). Catalysed by UDP-GlcNAc:undecaprenyl-phosphate/decaprenyl-phosphate GlcNAc-1-phosphate transferase: CKL_3700.
  S-Adenosyl-L-methionine <=> S-Adenosyl-L-homocysteine. S-Adenosyl-L-methionine + DNA cytosine <=> S-Adenosyl-L-homocysteine + 5-Methylcytosine in DNA (R04858, EC 2.1.1.37). Catalysed by DNA (cytosine-5)-methyltransferase 1: CKL_2671, CKL_3292.
  N4-Acetylaminobutanal <=> 4-Acetamidobutanoate. N4-Acetylaminobutanal + NAD+ + H2O <=> 4-Acetamidobutanoate + NADH + H+ (R05050, EC 1.2.1.3). Catalysed by aldehyde dehydrogenase (NAD+): CKL_2209.
  Adenylyl sulfate <=> Sulfite. AMP + Sulfite + FAD <=> Adenylyl sulfate + FADH2 (R08553, EC 1.8.99.2). Catalysed by adenylylsulfate reductase, subunit A: aprA (CKL_1798); adenylylsulfate reductase, subunit B: CKL_1797.
  1-Acyl-sn-glycerol 3-phosphate <=> Phosphatidate. Phosphatidate + CoA <=> 1-Acyl-sn-glycerol 3-phosphate + Acyl-CoA (R02241, EC 2.3.1.51). Catalysed by 1-acyl-sn-glycerol-3-phosphate acyltransferase: CKL_0972, CKL_3411.
  2,5-Dioxopentanoate <=> 2-Oxoglutarate. 2,5-Dioxopentanoate + NADP+ + H2O <=> 2-Oxoglutarate + NADPH + H+ (R00264, EC 1.2.1.3). Catalysed by aldehyde dehydrogenase (NAD+): CKL_2209.
  (S)-1-Pyrroline-5-carboxylate <=> L-Proline. L-Proline + NAD+ <=> (S)-1-Pyrroline-5-carboxylate + NADH + H+ (R01248, EC 1.5.1.2). Catalysed by pyrroline-5-carboxylate reductase: proC1, proC2.
  3-Phospho-D-glycerate <=> 3-Phosphonooxypyruvate. 3-Phospho-D-glycerate + NAD+ <=> 3-Phosphonooxypyruvate + NADH + H+ (R01513, EC 1.1.1.95). Catalysed by D-3-phosphoglycerate dehydrogenase / 2-oxoglutarate reductase: serA (CKL_0436), CKL_2063, CKL_3816.
  4-Aminobutanoate <=> Succinate semialdehyde. 4-Aminobutanoate + 2-Oxoglutarate <=> Succinate semialdehyde + L-Glutamate (R01648, EC 2.6.1.19). Catalysed by 4-aminobutyrate aminotransferase / (S)-3-amino-2-methylpropionate transaminase / 5-aminovalerate transaminase: CKL_2064, gabT.
  alpha-D-Glucose 6-phosphate <=> D-Glucose 1-phosphate. D-Glucose 1-phosphate <=> alpha-D-Glucose 6-phosphate (R00959, EC 5.4.2.2). Catalysed by phosphoglucomutase: pgm2.
  L-Arogenate <=> L-Phenylalanine. L-Arogenate <=> L-Phenylalanine + H2O + CO2 (R00691, EC 4.2.1.51). Catalysed by chorismate mutase / prephenate dehydratase: pheA.
  2,4-Diacetamido-2,4,6-trideoxy-D-mannopyranose <=> N,N'-Diacetyllegionaminate. 2,4-Diacetamido-2,4,6-trideoxy-D-mannopyranose + Phosphoenolpyruvate + H2O <=> N,N'-Diacetyllegionaminate + Orthophosphate (R10304, EC 2.5.1.101). Catalysed by N,N'-diacetyllegionaminate synthase: CKL_2472.
  UDP-N-acetyl-alpha-D-glucosamine <=> UDP-N-acetyl-D-mannosamine (R00420, EC 5.1.3.14). Catalysed by UDP-N-acetylglucosamine 2-epimerase (non-hydrolysing): epsC (CKL_3699).
  Hexadecanoic acid <=> Palmitoyl-CoA. ATP + Hexadecanoic acid + CoA <=> AMP + Palmitoyl-CoA + Diphosphate (R01280, EC 6.2.1.3). Catalysed by long-chain-fatty-acid---CoA ligase: fadD (CKL_3026).
  Ubiquinone + NADH + H+ => Ubiquinol + NAD+. Ubiquinone + NADH + H+ + 4 H+ <=> Ubiquinol + NAD+ + 4 H+ (R11945, EC 7.1.1.2). Catalysed by NADH-quinone oxidoreductase subunit F: CKL_0838.
  D-Ribose 5-phosphate <=> 5-Phospho-alpha-D-ribose 1-diphosphate. ATP + D-Ribose 5-phosphate <=> AMP + 5-Phospho-alpha-D-ribose 1-diphosphate (R01049, EC 2.7.6.1). Catalysed by ribose-phosphate pyrophosphokinase: prs (CKL_0147).
  D-Ribose 5-phosphate + D-Glyceraldehyde 3-phosphate + L-Glutamine <=> Pyridoxal phosphate. D-Ribose 5-phosphate + D-Glyceraldehyde 3-phosphate + L-Glutamine <=> Pyridoxal phosphate + L-Glutamate + 3 H2O + Orthophosphate (R10089, EC 4.3.3.6). Catalysed by pyridoxal 5'-phosphate synthase pdxS subunit: pdxS (CKL_2415); pyridoxal 5'-phosphate synthase pdxT subunit: pdxT (CKL_2414).
  2-Oxoadipate <=> Glutaryl-CoA. 2-Oxoadipate + CoA + NAD+ <=> Glutaryl-CoA + CO2 + NADH + H+ (R01933, EC 1.2.1.-). Catalysed by dihydrolipoyl dehydrogenase: bfmBC, lpdA.
  Malonyl-[acyl-carrier protein] + Hexadecanoyl-[acp] <=> 3-Oxostearoyl-[acp]. Hexadecanoyl-[acp] + Malonyl-[acyl-carrier protein] <=> 3-Oxostearoyl-[acp] + Acyl-carrier protein + CO2 (R07762, EC 2.3.1.179). Catalysed by 3-oxoacyl-[acyl-carrier-protein] synthase II: fabF.
  3-Oxostearoyl-[acp] <=> (3R)-3-Hydroxyoctadecanoyl-[acyl-carrier protein]. 3-Oxostearoyl-[acp] + NADPH + H+ <=> (3R)-3-Hydroxyoctadecanoyl-[acyl-carrier protein] + NADP+ (R07763, EC 1.1.1.100). Catalysed by 3-oxoacyl-[acyl-carrier protein] reductase: fabG1, CKL_0780, fabG2.
  (3R)-3-Hydroxyoctadecanoyl-[acyl-carrier protein] <=> (2E)-Octadecenoyl-[acp]. (3R)-3-Hydroxyoctadecanoyl-[acyl-carrier protein] <=> (2E)-Octadecenoyl-[acp] + H2O (R07764, EC 2.3.1.-, 4.2.1.-). Catalysed by 3-hydroxyacyl-[acyl-carrier-protein] dehydratase: fabZ.
  (2E)-Octadecenoyl-[acp] <=> Octadecanoyl-[acyl-carrier protein]. (2E)-Octadecenoyl-[acp] + NADH + H+ <=> Octadecanoyl-[acyl-carrier protein] + NAD+ (R07765, EC 1.3.1.9). Catalysed by enoyl-[acyl-carrier protein] reductase II: fabI.
  Octanoic acid <=> [Lipoyl-carrier protein E2]-N6-octanoyl-L-lysine. ATP + Octanoic acid + Lipoyl-carrier protein E2 <=> [Lipoyl-carrier protein E2]-N6-octanoyl-L-lysine + AMP + Diphosphate (R12429, EC 6.3.1.20). Catalysed by lipoate---protein ligase: lplA (CKL_1770).
  CoA <=> Acyl-carrier protein. CoA + Apo-[acyl-carrier protein] <=> Adenosine 3',5'-bisphosphate + Acyl-carrier protein (R01625, EC 2.7.8.7, 2.7.8.-). Catalysed by holo-[acyl-carrier protein] synthase: acpS (CKL_3584); 4'-phosphopantetheinyl transferase: CKL_1523, CKL_1736.
  Acetoacetyl-CoA <=> (S)-3-Hydroxybutanoyl-CoA. (S)-3-Hydroxybutanoyl-CoA + NADP+ <=> Acetoacetyl-CoA + NADPH + H+ (R01976, EC 1.1.1.157). Catalysed by 3-hydroxybutyryl-CoA dehydrogenase: hbd1.
  3-Oxopropanoate <=> beta-Alanine. beta-Alanine + 2-Oxoglutarate <=> 3-Oxopropanoate + L-Glutamate (R00908, EC 2.6.1.120, 2.6.1.19). Catalysed by 4-aminobutyrate aminotransferase / (S)-3-amino-2-methylpropionate transaminase / 5-aminovalerate transaminase: CKL_2064, gabT; beta-alanine---2-oxoglutarate transaminase: CKL_2404.
  Propanoyl-CoA <=> Propanoyl phosphate. Propanoyl-CoA + Orthophosphate <=> Propanoyl phosphate + CoA (R00921, EC 2.3.1.8). Catalysed by phosphate acetyltransferase: pta; putative phosphotransacetylase: CKL_0846.
